Lipids in an organism or community that the file does not name
Subsystem of GCF_009876345.1 (pascalaldo/bigg_models_data), a genome-scale metabolic model of an organism or community that the file does not name. It holds 3 reactions and 1 gene.
The model file names no subsystems; reactions are grouped by the subsystem or pathway that their identifiers have in BiGG, VMH, KEGG or MetaCyc, so a group may be only a fragment of its pathway.

- Acetyl-CoA + Decanoyl CoA <=> 3-Oxododecanoyl-CoA + CoA in the cytosol. Acetyl CoA C acyltransferase  decanoyl CoA (EC 2.3.1.16), no gene assigned. Rhea 31183, 31184; KEGG R04742; MetaNetX MNXR95200.
- Decanoyl CoA + NAD+ <=> Trans-Dec-2-enoyl-CoA + H+ + NADH in the cytosol. Acyl CoA dehydrogenase  decanoyl CoA (EC 1.3.99.3), encoded by CLOINNGCF_009876345_02895. MetaNetX MNXR95312.
- NAD+ + Palmitoyl-CoA (n-C16:0CoA) <=> H+ + Trans-Hexadec-2-enoyl-CoA + NADH in the cytosol. Acyl-CoA dehydrogenase (hexadecanoyl-CoA), encoded by CLOINNGCF_009876345_02895. Rhea 46072, 46073; MetaNetX MNXR95316.